FATTY ACID METABOLISM in an organism or community that the file does not name (part 7 of 7)
Subsystem of reduced_model_S9 (LewisLabUCSD/iCHO3K), a genome-scale metabolic model of an organism or community that the file does not name. It holds 1296 reactions and 129 genes.

1126. acyl-CoA oxidase (n-9,C24:1)
   o2 + nervonyl coenzyme a -> hydrogen peroxide + trans,cis-2,15-tetracosadienoyl-coa  (peroxisome)
   Genes: Acox1

1127. 3-hydroxyacyl-CoA dehydratase (n-9,C24:1)
   h2o + trans,cis-2,15-tetracosadienoyl-coa <-> (3R,15Z)-3-hydroxytetracosenoyl-CoA(4-)  (peroxisome)
   Genes: Hsd17b4 or Ehhadh

1128. 3-hydroxyacyl-CoA dehydrogenase (n-9,C24:1)
   NAD+ + (3R,15Z)-3-hydroxytetracosenoyl-CoA(4-) -> H+ + NADH + 3-oxo-docosa-7,10,13,16-all-cis-tetraenoyl-coa  (peroxisome)
   Genes: Hsd17b4 or Ehhadh

1129. acetyl-CoA C-acyltransferase (n-9,C24:1)
   CoA + 3-oxo-docosa-7,10,13,16-all-cis-tetraenoyl-coa -> acetyl-coa + Docosenoyl-CoA  (peroxisome)
   Genes: LOC100754813 or LOC100753943

1130. Acyl Coenzyme A Oxidase
   o2 + 13z-eicosenoyl coenzyme a -> hydrogen peroxide + trans,cis-2,13-eicosadienoyl coenzyme a  (peroxisome)
   Genes: Acox3 or Acox1

1131. Enoyl Coenzyme A Hydratase
   h2o + trans,cis-2,13-eicosadienoyl coenzyme a -> 3(s)-hydroxy-13-cis-eicosenoyl coenzyme a  (peroxisome)
   Genes: Ehhadh

1132. 3-Hydroxyacyl Coenzyme A Dehydrogenase
   NAD+ + 3(s)-hydroxy-13-cis-eicosenoyl coenzyme a -> H+ + NADH + (13Z)-3-oxoicosenoyl-CoA(4-)  (peroxisome)
   Genes: Hsd17b4 or Ehhadh

1133. Acetyl Coenzyme A C-Acyltransferase
   CoA + (13Z)-3-oxoicosenoyl-CoA(4-) -> acetyl-coa + cis-vaccenoyl CoA  (peroxisome)
   Genes: LOC100754813

1134. Enoyl Coenzyme A Hydratase
   6 h2o + 6 CoA + 6 NAD+ + 5 FAD + 9e-tetradecenoyl coenzyme a -> 7 acetyl-coa + 6 H+ + 6 NADH + 5 FADH2  (mitochondrion)
   Genes: Hsd17b10 or Acadvl or Acadl or Acadm or Echs1 or Hadhb or Acaa2 or Acad9

1135. Enoyl Coenzyme A Hydratase
   8 h2o + 8 CoA + 8 NAD+ + 7 FAD + 13z-octadecenoyl coenzyme a -> 9 acetyl-coa + 8 H+ + 8 NADH + 7 FADH2  (mitochondrion)
   Genes: Hsd17b10 or Acadvl or Acadl or Acadm or Echs1 or Hadhb or Acaa2 or Acad9

1136. Enoyl Coenzyme A Hydratase
   8 h2o + 8 CoA + 8 NAD+ + 7 FAD + 9e-octadecenoic acid -> 9 acetyl-coa + 8 H+ + 8 NADH + 7 FADH2  (mitochondrion)
   Genes: Hsd17b10 or Acadvl or Acadl or Acadm or Echs1 or Hadhb or Acaa2 or Acad9

1137. Enoyl Coenzyme A Hydratase
   8 h2o + 8 CoA + 8 NAD+ + 7 FAD + (7Z)-octadecenoyl-CoA -> 9 acetyl-coa + 8 H+ + 8 NADH + 7 FADH2  (mitochondrion)
   Genes: Hsd17b10 or Acadvl or Acadl or Acadm or Echs1 or Hadhb or Acaa2 or Acad9

1138. Enoyl Coenzyme A Hydratase
   9 h2o + 9 CoA + 9 NAD+ + 8 FAD + 9z-eicosenoyl coenzyme a -> 10 acetyl-coa + 9 H+ + 9 NADH + 8 FADH2  (mitochondrion)
   Genes: Hsd17b10 or Acadvl or Acadl or Acadm or Echs1 or Hadhb or Acaa2 or Acad9

1139. Enoyl Coenzyme A Hydratase
   9 h2o + 9 CoA + 9 NAD+ + 7 FAD + 8z,11z-eicosadienoyl coenzyme a -> 10 acetyl-coa + 9 H+ + 9 NADH + 7 FADH2  (mitochondrion)
   Genes: Hsd17b10 or Acadvl or Acadl or Acadm or Echs1 or Hadhb or Acaa2 or Acad9

1140. Enoyl Coenzyme A Hydratase
   9 h2o + 9 CoA + 9 NAD+ + 6 FAD + 5z,8z,11z-eicosatrienoyl coenzyme a -> 10 acetyl-coa + 9 H+ + 9 NADH + 6 FADH2  (mitochondrion)
   Genes: Hsd17b10 or Acadvl or Acadl or Acadm or Echs1 or Hadhb or Acaa2 or Acad9

1141. Enoyl Coenzyme A Hydratase
   10 h2o + 10 CoA + 10 NAD+ + 9 FAD + 11z-docosenoyl coenzyme a -> 11 acetyl-coa + 10 H+ + 10 NADH + 9 FADH2  (mitochondrion)
   Genes: Hsd17b10 or Acadvl or Acadl or Acadm or Echs1 or Hadhb or Acaa2 or Acad9

1142. Enoyl Coenzyme A Hydratase
   9 h2o + 9 CoA + 9 NAD+ + 7 FAD + (11z,14z)-icosadienoyl coenzyme a -> 10 acetyl-coa + 9 H+ + 9 NADH + 7 FADH2  (mitochondrion)
   Genes: Hsd17b10 or Acadvl or Acadl or Acadm or Echs1 or Hadhb or Acaa2 or Acad9

1143. Enoyl Coenzyme A Hydratase
   10 h2o + 10 CoA + 10 NAD+ + 8 FAD + 13z,16z-docosadienoyl coenzyme a -> 11 acetyl-coa + 10 H+ + 10 NADH + 8 FADH2  (mitochondrion)
   Genes: Hsd17b10 or Acadvl or Acadl or Acadm or Echs1 or Hadhb or Acaa2 or Acad9

1144. Enoyl Coenzyme A Hydratase
   10 h2o + 10 CoA + 10 NAD+ + 7 FAD + 10z,13z,16z-docosatrienoyl coenzyme a -> 11 acetyl-coa + 10 H+ + 10 NADH + 7 FADH2  (mitochondrion)
   Genes: Hsd17b10 or Acadvl or Acadl or Acadm or Echs1 or Hadhb or Acaa2 or Acad9

1145. Enoyl Coenzyme A Hydratase
   9 h2o + 9 CoA + 9 NAD+ + 6 FAD + 11z,14z,17z-eicosatrienoyl coenzyme a -> 10 acetyl-coa + 9 H+ + 9 NADH + 6 FADH2  (mitochondrion)
   Genes: Hsd17b10 or Acadvl or Acadl or Acadm or Echs1 or Hadhb or Acaa2 or Acad9

1146. Enoyl Coenzyme A Hydratase
   10 h2o + 10 CoA + 10 NAD+ + 7 FAD + 13z,16z,19z-docosatrienoyl coenzyme a -> 11 acetyl-coa + 10 H+ + 10 NADH + 7 FADH2  (mitochondrion)
   Genes: Hsd17b10 or Acadvl or Acadl or Acadm or Echs1 or Hadhb or Acaa2 or Acad9

1147. Enoyl Coenzyme A Hydratase
   10 h2o + 10 CoA + 10 NAD+ + 6 FAD + 10z,13z,16z,19z-docosatetraenoyl coenzyme a -> 11 acetyl-coa + 10 H+ + 10 NADH + 6 FADH2  (mitochondrion)
   Genes: Hsd17b10 or Acadvl or Acadl or Acadm or Echs1 or Hadhb or Acaa2 or Acad9

1148. lipase, extracellular
   h2o + Diacylglycerol -> H+ + rtotal c + monoacylglycerol 2  (extracellular space)
   Genes: Lipe

1149. Acylglycerol Lipase, extracellular
   h2o + monoacylglycerol 2 -> H+ + glycerol + r total 2 position  (extracellular space)
   Genes: Lipe

1150. EC:6.2.1.3
   CoA + atp c10h12n5o13p3 + octadecenoate (n-c18:1) -> amp c10h12n5o7p + diphosphate + 9-octadecenoyl-coa; cis-9-octadecenoyl-coa  (endoplasmic reticulum)
   Genes: LOC100773414 or Slc27a6 or Slc27a3 or Slc27a4 or Acsl1 or Slc27a2 or Acsl3

1151. fatty-acyl-CoA elongase (n-C20:1CoA)
   H+ + 9-octadecenoyl-coa; cis-9-octadecenoyl-coa + malonyl-coa -> co2 + CoA + (11Z)-3-oxoicosa-11-enoyl-CoA  (endoplasmic reticulum)
   Genes: Elovl5 or LOC100763438

1152. Hydroxysteroid 17-Beta Dehydrogenase 2 (n-C20:1CoA)
   H+ + NADPH + (11Z)-3-oxoicosa-11-enoyl-CoA <-> NADP+ + 3(s)-hydroxy-11-cis-eicosenoyl-coa  (endoplasmic reticulum)

1153. Hydroxy-Acyl-CoA Dehydrogenase (n-C20:1CoA)
   3(s)-hydroxy-11-cis-eicosenoyl-coa <-> h2o + trans,cis-2,11-eicosadienoyl-coa  (endoplasmic reticulum)
   Genes: Ehhadh

1154. Trans-2,3-Enoyl-CoA Reductase (n-C20:1CoA)
   H+ + NADPH + trans,cis-2,11-eicosadienoyl-coa <-> NADP+ + cis-13-eicosenoyl-coa  (endoplasmic reticulum)
   Genes: Tecr or Tecrl

1155. fatty-acyl-CoA elongase (n-C22:1CoA)
   H+ + malonyl-coa + cis-13-eicosenoyl-coa -> co2 + CoA + 3-oxo-13cis-docosenoyl-coa  (endoplasmic reticulum)
   Genes: Elovl1 or Elovl7 or Elovl5 or Elovl4 or Elovl3 or Elovl2 or LOC100763438

1156. transport into the mitochondria from cytosol (carnitine)
   propionyl-carnitine [cytosol] -> propionyl-carnitine [mitochondrion]
   Genes: Slc25a20

1157. carnitine O-aceyltransferase, mitochondrial
   CoA + propionyl-carnitine -> propanoyl-coa + l-carnitine  (mitochondrion)
   Genes: Crat

1158. RE0578
   h2o + docosanoyl coenzyme a <-> CoA + H+ + behenate, docosanoate  (mitochondrion)
   Genes: LOC100772859 or Acot7

1159. Alpha-Methylacyl Coenzyme A Racemase
   25(s)-trihydroxycoprostanoyl coenzyme a <-> (25r)-3alpha,7alpha,12alpha-trihydroxy-5beta-cholestan-26-oyl coenzyme a  (mitochondrion)
   Genes: LOC100758278

1160. Alpha-Methylacyl Coenzyme A Racemase
   25(s)-trihydroxycoprostanoyl coenzyme a <-> 3alpha,7alpha,12alpha-trihydroxy-5beta-cholestanoyl-coa  (peroxisome)
   Genes: LOC100758278

1161. 3-hydroxyacyl-CoA dehydratase (n-6,C20:3)
   h2o + (2E,8Z,11Z,14Z)-icosatetraenoyl-CoA(4-) <-> 3(s)-hydroxy-dihomo-gama-linolenoyl coenzyme a  (peroxisome)
   Genes: Ehhadh

1162. 3-hydroxyacyl-CoA dehydrogenase (n-6,C20:3)
   NAD+ + 3(s)-hydroxy-dihomo-gama-linolenoyl coenzyme a -> H+ + NADH + 3-oxo-dihomo-gama-linolenoyl-coa  (peroxisome)
   Genes: Hsd17b4 or Ehhadh

1163. acetyl-CoA C-acyltransferase (n-6,C20:3)
   CoA + 3-oxo-dihomo-gama-linolenoyl-coa -> acetyl-coa + gamma-linolenoyl-coa  (peroxisome)
   Genes: LOC100754813 or LOC100753943 or Scp2

1164. acyl-CoA oxidase (n-6,C18:3)
   o2 + gamma-linolenoyl-coa -> hydrogen peroxide + (2Z,6Z,9Z,12Z)-octadecatetraenoyl-CoA  (peroxisome)
   Genes: Acox1

1165. peroxisomal acyl-CoA thioesterase (C18:31)
   h2o + gamma-linolenoyl-coa -> H+ + CoA + gamma-linolenate  (peroxisome)
   Genes: Them5 or LOC100773433

1166. fatty-acid--CoA ligase (n-C18:31)
   CoA + atp c10h12n5o13p3 + gamma-linolenate -> diphosphate + amp c10h12n5o7p + gamma-linolenoyl-coa  (peroxisome)
   Genes: Acsl1 or Acsl3 or Acsl4 or Acsl5 or Acsl6 or Acsbg1 or Acsbg2 or LOC100773414

1167. Enoyl Coenzyme A Hydratase
   h2o + trans-2-cis-8-tetradecadienoyl coenzyme a <-> (3s)-3-hydroxy-cis-8-tetradecenoyl coenzyme a  (mitochondrion)
   Genes: Echs1 or Hadha or Ehhadh

1168. 3-Hydroxyacyl Coenzyme A Dehydrogenase
   NAD+ + (3s)-3-hydroxy-cis-8-tetradecenoyl coenzyme a <-> H+ + NADH + 3-oxo-cis-8-tetradecenoyl coenzyme a  (mitochondrion)
   Genes: Hadha or Ehhadh or Hadh or Hsd17b10 or Hadhb

1169. Long-Chain-Fatty-Acid- Coenzyme A Ligase
   CoA + atp c10h12n5o13p3 + alpha-linolenic acid, c18:3, n-3 <-> amp c10h12n5o7p + diphosphate + (9Z,12Z,15Z-Octadecatrienoyl) coenzyme A  (endoplasmic reticulum)
   Genes: Slc27a2 or Acsl3

1170. Long-Chain-Fatty-Acid- Coenzyme A Ligase
   CoA + 5,8,11,14,17-eicosapentenoic acid + atp c10h12n5o13p3 <-> amp c10h12n5o7p + timnodonyl coenzyme a + diphosphate  (endoplasmic reticulum)
   Genes: Acsl3

1171. fatty-acyl-CoA elongase (n-C22:5CoA)
   H+ + timnodonyl coenzyme a + malonyl-coa -> co2 + CoA + 3-oxo-docosa-7,10,13,16,19-all-cis-pentaenoyl-coa  (endoplasmic reticulum)
   Genes: Elovl5 or Elovl2

1172. Hydroxysteroid 17-Beta Dehydrogenase 2 (n-C22:5CoA)
   H+ + NADPH + 3-oxo-docosa-7,10,13,16,19-all-cis-pentaenoyl-coa <-> NADP+ + 3(s)-hydroxy-docosa-7,10,13,16,19-all-cis-pentaenoyl-coa  (endoplasmic reticulum)
   Genes: Hsd17b12

1173. Hydroxy-Acyl-CoA Dehydrogenase (n-C22:5CoA)
   3(s)-hydroxy-docosa-7,10,13,16,19-all-cis-pentaenoyl-coa <-> h2o + 2-trans-7,10,13,16,19-all-cis-docosahexaenoyl-coa  (endoplasmic reticulum)
   Genes: Hacd3 or Hacd2 or Hacd1 or Hacd4

1174. Acyl Coenzyme A Oxidase
   o2 + 25(s)-trihydroxycoprostanoyl coenzyme a -> hydrogen peroxide + 3alpha,7alpha,12alpha-trihydroxy-5beta-cholest-24-enoyl coenzyme a  (mitochondrion)
   Genes: Acox1

1175. Acyl Coenzyme A Oxidase
   o2 + 25(s)-trihydroxycoprostanoyl coenzyme a -> hydrogen peroxide + 3alpha,7alpha,12alpha-trihydroxy-5beta-cholest-24-enoyl-coa  (peroxisome)
   Genes: Acox3 or Acox1

1176. Palmitate:CoA ligase (AMP-forming) Fatty acid metabolism EC:6.2.1.3
   CoA + atp c10h12n5o13p3 + hexadecanoate (n-c16:0) -> amp c10h12n5o7p + diphosphate + palmitoyl-coa (n-c16:0coa)  (endoplasmic reticulum)
   Genes: Acsl4 or Acsl3 or Acsbg2 or Slc27a2 or Acsl1 or Acsl6 or Acsl5

1177. fatty-acyl-CoA elongase (n-C18:0CoA), EC 2.3.1.199
   H+ + palmitoyl-coa (n-c16:0coa) + malonyl-coa -> co2 + CoA + 3-oxooctadecanoyl-coa(4-)  (endoplasmic reticulum)
   Genes: Elovl1 or Elovl7 or Elovl3 or Elovl4

1178. Hydroxysteroid 17-Beta Dehydrogenase 2 (n-C18:0CoA), EC 1.1.1.211, 1.1.1.330
   H+ + NADPH + 3-oxooctadecanoyl-coa(4-) <-> NADP+ + 3-hydroxyoctadecanoyl-coa(4-)  (endoplasmic reticulum)
   Genes: Hsd17b2 or Hsd17b12

1179. Hydroxy-Acyl-CoA Dehydrogenase (n-C18:0CoA)
   3-hydroxyoctadecanoyl-coa(4-) <-> h2o + trans-octadec-2-enoyl-coa  (endoplasmic reticulum)
   Genes: Hacd2 or Hacd1

1180. Octanoyl-CoA:L-carnitine O-octanoyltransferase EC:2.3.1.137
   CoA + octanoyl carnitine -> l-carnitine + octanoyl-coa (n-c8:0coa)  (mitochondrion)
   Genes: Crat or Cpt2

1181. (5-Glutamyl)-peptide:amino-acid 5-glutamyltransferase Arachidonic acid metabolism EC:2.3.2.2, EC 3.4.19.14
   h2o + leukotriene c4 er <-> l-glutamate(1-) + leukotriene d4 er  (cytosol)
   Genes: Ggt5 or Ggt1

1182. 3-hydroxyacyl-CoA dehydrogenase (n-C10:0)
   NAD+ + (s)-3-hydroxydecanoyl-coa -> H+ + NADH + 3-oxodecanoyl-coa  (mitochondrion)
   Genes: Hadha or Ehhadh or Hadh or Hsd17b10 or Hadhb

1183. acetyl-CoA C-acyltransferase (n-C10:0)
   CoA + 3-oxodecanoyl-coa -> acetyl-coa + octanoyl-coa (n-c8:0coa)  (mitochondrion)
   Genes: Acaa2 or Hadhb or Scp2

1184. EC:6.2.1.3
   CoA + atp c10h12n5o13p3 + hexadecenoate (n-c16:1) -> amp c10h12n5o7p + diphosphate + trans-hexadec-2-enoyl-coa  (endoplasmic reticulum)
   Genes: Acsl4 or Acsl3 or Acsbg2 or Slc27a2 or Acsl1 or Acsl6 or Acsl5

1185. Long-Chain-Fatty-Acid---Coa Ligase
   8 H+ + CoA + stearidonic acid c18:4, n-3 + atp c10h12n5o13p3 -> amp c10h12n5o7p + diphosphate + stearoyl-coa (n-c18:0coa)  (endoplasmic reticulum)
   Genes: Slc27a1 or Slc27a4 or Acsl4 or Acsl3 or Acsbg2 or Slc27a2 or Acsl1 or Acsl6 or Acsl5 or Acsbg1 or Slc27a3

1186. EC:6.2.1.3
   CoA + atp c10h12n5o13p3 + octadecenoate (n-c18:1) -> amp c10h12n5o7p + diphosphate + octadecenoyl-coa (n-c18:1coa)  (endoplasmic reticulum)
   Genes: Acsl4 or Acsl3 or Acsbg2 or Slc27a2 or Acsl1 or Acsl6 or Acsl5

1187. RE3224
   H+ + octadecenoyl-coa (n-c18:1coa) + malonyl-coa -> co2 + CoA + (11Z)-3-oxoicosa-11-enoyl-CoA  (endoplasmic reticulum)
   Genes: LOC100763438 or Elovl5

1188. EC:6.2.1.3
   CoA + atp c10h12n5o13p3 + Linoleic Acid -> amp c10h12n5o7p + diphosphate + linoleic coenzyme a  (endoplasmic reticulum)
   Genes: Acsl4 or Acsl3 or Acsbg2 or Slc27a2 or Acsl1 or Acsl6 or Acsl5

1189. RE3161R
   H+ + linoleic coenzyme a + malonyl-coa -> co2 + CoA + 3-oxoeicosa-cis,cis-11,14-dienoyl coenzyme a  (endoplasmic reticulum)
   Genes: Elovl1 or Elovl2 or Elovl3 or Elovl4 or Elovl5 or LOC100763438 or Elovl7

1190. RE3162R
   H+ + NADPH + 3-oxoeicosa-cis,cis-11,14-dienoyl coenzyme a <-> NADP+ + (3s)-hydroxy-eicosa-cis,cis-11,14-dienoyl coenzyme a  (endoplasmic reticulum)
   Genes: Tecr

1191. RE3163R
   (3s)-hydroxy-eicosa-cis,cis-11,14-dienoyl coenzyme a <-> h2o + trans,cis,cis-2,11,14-eicosatrienoyl coenzyme a  (endoplasmic reticulum)
   Genes: Ehhadh

1192. linoleoyl-CoA:L-carnitine O-linoleoyltransferase
   l-carnitine + linoleic coenzyme a <-> CoA + linoleyl carnitine  (endoplasmic reticulum)
   Genes: Cpt1a and Cpt2

1193. EC:6.2.1.3
   CoA + atp c10h12n5o13p3 + alpha-linolenic acid, c18:3, n-3 -> amp c10h12n5o7p + diphosphate + gamma-linolenoyl-coa  (endoplasmic reticulum)
   Genes: Acsl4 or Acsl3 or Acsbg2 or Slc27a2 or Acsl1 or Acsl6 or Acsl5

1194. fatty-acyl-CoA elongase (n-C20:31CoA)
   H+ + gamma-linolenoyl-coa + malonyl-coa -> co2 + CoA + 3-oxo-dihomo-gama-linolenoyl-coa  (endoplasmic reticulum)
   Genes: Elovl7 or Elovl5

1195. Hydroxysteroid 17-Beta Dehydrogenase 2 (n-C20:31CoA)
   H+ + NADPH + 3-oxo-dihomo-gama-linolenoyl-coa <-> NADP+ + 3(s)-hydroxy-dihomo-gama-linolenoyl coenzyme a  (endoplasmic reticulum)
   Genes: Hsd17b12

1196. Hydroxy-Acyl-CoA Dehydrogenase (n-C20:31CoA)
   3(s)-hydroxy-dihomo-gama-linolenoyl coenzyme a <-> h2o + (2E,8Z,11Z,14Z)-icosatetraenoyl-CoA(4-)  (endoplasmic reticulum)
   Genes: Hacd3 or Hacd2 or Hacd1 or Hacd4

1197. EC:6.2.1.3
   CoA + atp c10h12n5o13p3 + gamma-linolenic acid -> amp c10h12n5o7p + diphosphate + gamma-linolenoyl-coa  (endoplasmic reticulum)
   Genes: Acsl4 or Acsl3 or Acsbg2 or Slc27a2 or Acsl1 or Acsl6 or Acsl5

1198. EC:6.2.1.3, EC 6.2.1.15
   CoA + atp c10h12n5o13p3 + arachidonic acid -> amp c10h12n5o7p + diphosphate + c20:4-coa  (endoplasmic reticulum)
   Genes: Acsl4 or Acsl3 or Acsbg2 or Slc27a2 or Acsl1 or Acsl6 or Acsl5

1199. fatty-acyl-CoA elongase (n-C22:4CoA)
   H+ + c20:4-coa + malonyl-coa -> co2 + CoA + 3-oxo-cis-15-tetracosaenoyl-coa  (endoplasmic reticulum)
   Genes: Elovl5 or Elovl2

1200. RE3151R
   H+ + c20:4-coa + malonyl-coa -> co2 + CoA + (7Z,10Z,13Z,16Z)-3-oxodocosatetraenoyl-CoA(4-)  (endoplasmic reticulum)
   Genes: Elovl1 or Elovl2 or Elovl3 or Elovl4 or Elovl5 or LOC100763438 or Elovl7

1201. RE3152R
   H+ + NADPH + (7Z,10Z,13Z,16Z)-3-oxodocosatetraenoyl-CoA(4-) <-> NADP+ + 3(s)-hydroxy-docosa-7,10,13,16-all-cis-tetraenoyl-coa  (endoplasmic reticulum)
   Genes: Tecr

1202. arachidonoyl-CoA:L-carnitine O-arachidonoyltransferase
   c20:4-coa + l-carnitine <-> CoA + c20:4 carnitine  (endoplasmic reticulum)
   Genes: Cpt1a and Cpt2

1203. EC:6.2.1.3
   CoA + atp c10h12n5o13p3 + hexadecenoate (n-c16:1) -> amp c10h12n5o7p + diphosphate + hexadec-2-enoyl-CoA  (endoplasmic reticulum)
   Genes: Acsl4 or Acsl3 or Acsbg2 or Slc27a2 or Acsl1 or Acsl6 or Acsl5

1204. fatty-acyl-CoA elongase (n-C18:1CoA)
   H+ + hexadec-2-enoyl-CoA + malonyl-coa -> co2 + CoA + 3-oxo-(9Z)-octadecenoyl-CoA  (endoplasmic reticulum)
   Genes: LOC100763438 or Elovl5

1205. Hydroxysteroid 17-Beta Dehydrogenase 2 (n-C18:1CoA)
   H+ + NADPH + 3-oxo-(9Z)-octadecenoyl-CoA <-> NADP+ + (S)-3-hyroxy-(9Z)-octadecenoyl-CoA  (endoplasmic reticulum)

1206. Hydroxy-Acyl-CoA Dehydrogenase (n-C18:1CoA)
   (S)-3-hyroxy-(9Z)-octadecenoyl-CoA <-> h2o + (2E,9Z)-octadecadienoyl-CoA(4-)  (endoplasmic reticulum)
   Genes: Ehhadh

1207. Malonoyl-CoA:L-carnitine O-malonoyltransferase
   H+ + l-carnitine + malonyl-coa <-> CoA + Malonylcarnitine  (endoplasmic reticulum)
   Genes: Cpt1a or Cpt2

1208. Malonoyl-CoA:L-carnitine O-malonoyltransferase
   CoA + Malonylcarnitine -> H+ + l-carnitine + malonyl coa c24h33n7o19p3s  (mitochondrion)
   Genes: Crat or Cpt2

1209. Malonyl-CoA Decarboxylase, mitochondrial, EC 4.1.1.9
   H+ + malonyl coa c24h33n7o19p3s -> acetyl-coa + co2  (mitochondrion)
   Genes: Mlycd

1210. Malonoyl-CoA:L-carnitine O-malonoyltransferase
   CoA + Malonylcarnitine -> H+ + l-carnitine + malonyl coa c24h33n7o19p3s  (peroxisome)
   Genes: Crat or Crot

1211. carnitine dimethyl nonanoyl transferase, revsible, peroxisomal
   l-carnitine + 4,8 dimethylnonanoyl-coa <-> CoA + 4,8 dimethylnonanoyl carnitine  (peroxisome)
   Genes: Crat or Crot

1212. carnitine O-aceyltransferase, peroxisomal
   l-carnitine + propanoyl-coa <-> CoA + propionyl-carnitine  (peroxisome)
   Genes: Crat

1213. linoleoyl-CoA:L-carnitine O-linoleoyltransferase
   l-carnitine + linoleic coenzyme a -> CoA + linoleyl carnitine  (peroxisome)
   Genes: Cpt1a and Cpt2

1214. Malonyl-CoA Decarboxylase peroxisomal, EC 4.1.1.9
   H+ + malonyl coa c24h33n7o19p3s -> acetyl-coa + co2  (peroxisome)
   Genes: Mlycd

1215. mitochondrial acyl-CoA thioesterase (C18:4)
   h2o + glutaryl coenzyme a -> CoA + H+ + glutarate  (mitochondrion)
   Genes: Acot9 or Acot13 or Them4

1216. 3-hydroxyacyl-CoA dehydratase (pristanoyl-CoA)
   h2o + trans-2,3-dehydropristanoyl coenzyme a <-> 3(r)-hydroxy-pristanoyl-coa  (peroxisome)
   Genes: Hsd17b4 or Ehhadh

1217. 3-hydroxyacyl-CoA dehydrogenase (pristanoyl-CoA)
   NAD+ + 3(r)-hydroxy-pristanoyl-coa -> H+ + NADH + 3-ketopristanoyl-coa  (peroxisome)
   Genes: Hsd17b4 or Ehhadh

1218. propanoyl-CoA C-acyltransferase (pristanoyl-CoA)
   CoA + 3-ketopristanoyl-coa -> propanoyl-coa + 4,8,12-Trimethyltridecanoyl-CoA  (peroxisome)
   Genes: Scp2 or Scp2d1

1219. Propionyl Coenzyme A C2-Trimethyltridecanoyltransferase
   CoA + 3-oxo-(2s,6r,10r)-trimethyl-hendecanoyl-coa <-> 4,8 dimethylnonanoyl-coa + propanoyl-coa  (peroxisome)
   Genes: Scp2

1220. alpha-Methylacyl-CoA racemase (trimethyltridecanoyl-CoA)
   4,8,12-Trimethyltridecanoyl-CoA <-> (4s,8r,12r)-trimethyl tridecanoyl-coa  (peroxisome)
   Genes: LOC100758278

1221. acyl-CoA oxidase (trimethyltridecanoyl-CoA)
   o2 + (4s,8r,12r)-trimethyl tridecanoyl-coa -> hydrogen peroxide + (4r,8r,12r)-trimethyl-2e-tridecenoyl coenzyme a  (peroxisome)
   Genes: Acox3

1222. 3-hydroxyacyl-CoA dehydratase (trimethyltridecanoyl-CoA)
   h2o + (4r,8r,12r)-trimethyl-2e-tridecenoyl coenzyme a <-> 3(r)-hydroxy-(4r,8r,12r)-trimethyl-tridecanoyl coenzyme a  (peroxisome)
   Genes: Hsd17b4 or Ehhadh

1223. 3-hydroxyacyl-CoA dehydrogenase (trimethyltridecanoyl-CoA)
   NAD+ + 3(r)-hydroxy-(4r,8r,12r)-trimethyl-tridecanoyl coenzyme a -> H+ + NADH + 3-oxo-(4r,8r,12r)-trimethyl-tridecanoyl coenzyme a  (peroxisome)
   Genes: Hsd17b4 or Ehhadh

1224. acetyl-CoA C-acyltransferase (trimethyltridecanoyl-CoA)
   CoA + 3-oxo-(4r,8r,12r)-trimethyl-tridecanoyl coenzyme a -> acetyl-coa + (2r,6r,10r)-trimethyl-hendecanoyl coenzyme a  (peroxisome)
   Genes: LOC100754813 or LOC100753943

1225. alpha-Methylacyl-CoA racemase (trimethyl-tridecanoyl-CoA)
   (2r,6r,10r)-trimethyl-hendecanoyl coenzyme a <-> (2s,6r,10r)-trimethyl-hendecanoyl coenzyme a  (peroxisome)
   Genes: LOC100758278

1226. acyl-CoA oxidase (trimethyl-tridecanoyl-CoA)
   o2 + (2s,6r,10r)-trimethyl-hendecanoyl coenzyme a -> hydrogen peroxide + (2s,6r,10r)-trimethyl-(2e)-hendecenoyl-coa  (peroxisome)
   Genes: Acox3

1227. 3-hydroxyacyl-CoA dehydratase (trimethyl-tridecanoyl-CoA)
   h2o + (2s,6r,10r)-trimethyl-(2e)-hendecenoyl-coa <-> 3(r)-hydroxy-(2s,6r,10)-trimethyl-hendecanoyl-coa  (peroxisome)
   Genes: Hsd17b4 or Ehhadh

1228. 3-hydroxyacyl-CoA dehydrogenase (trimethyl-tridecanoyl-CoA)
   NAD+ + 3(r)-hydroxy-(2s,6r,10)-trimethyl-hendecanoyl-coa -> H+ + NADH + 3-oxo-(2s,6r,10r)-trimethyl-hendecanoyl-coa  (peroxisome)
   Genes: Hsd17b4 or Ehhadh

1229. propanoyl-CoA C-acyltransferase (trimethyltridecanoyl-CoA)
   CoA + 3-oxo-(2s,6r,10r)-trimethyl-hendecanoyl-coa -> 4,8 dimethylnonanoyl-coa + propanoyl-coa  (peroxisome)
   Genes: Scp2 or Scp2d1

1230. 3-Hydroxyacyl Coenzyme A Dehydrogenase
   NAD+ + 3(r)-hydroxy-(2s,6r,10)-trimethyl-hendecanoyl coenzyme a <-> H+ + NADH + 3-oxo-(2s,6r,10r)-trimethyl-hendecanoyl-coa  (peroxisome)
   Genes: Hsd17b4 or Ehhadh

1231. Alpha-Methylacyl Coenzyme A Racemase
   (2s,6r,10r)-trimethyl-hendecanoyl coenzyme a <-> (2r,6r,10r)-trimethyl-hendecanoyl coenzyme a  (peroxisome)
   Genes: LOC100758278

1232. Acyl Coenzyme A Oxidase
   o2 + (2s,6r,10r)-trimethyl-hendecanoyl coenzyme a -> hydrogen peroxide + (2s,6r,10r)-trimethyl-2e-hendecenoyl coenzyme a  (peroxisome)
   Genes: Acox3 or Acox1

1233. Enoyl Coenzyme A Hydratase
   h2o + (2s,6r,10r)-trimethyl-2e-hendecenoyl coenzyme a <-> 3(r)-hydroxy-(2s,6r,10)-trimethyl-hendecanoyl coenzyme a  (peroxisome)
   Genes: Ehhadh

1234. 3-Hydroxyacyl Coenzyme A Dehydrogenase
   NAD+ + 3(r)-hydroxy-pristanoyl-coa <-> H+ + NADH + 3-oxopristanoyl coenzyme a  (peroxisome)
   Genes: Hsd17b4 or Ehhadh

1235. 4, 8, 12-Trimethyltridecanoyl Coenzyme A:Propanoyl Coenzyme A C2-4, 8, 12-Trimethyltridecanoyltransferase
   CoA + 3-oxopristanoyl coenzyme a -> propanoyl-coa + 4,8,12-Trimethyltridecanoyl-CoA  (peroxisome)
   Genes: LOC100754813 or Myo5b

1236. acyl-CoA oxidase (n-6,C16:2)
   o2 + cis,cis-palmito-7,10-dienoyl coenzyme a -> hydrogen peroxide + trans,cis,cis-2,7,10-hexadecatrienoyl-coa  (peroxisome)
   Genes: Acox1

1237. 3-hydroxyacyl-CoA dehydratase (n-6,C16:2)
   h2o + trans,cis,cis-2,7,10-hexadecatrienoyl-coa <-> (3S)-3-Hydroxy-cis,cis-palmito-7,10-dienoyl-CoA  (peroxisome)
   Genes: Hsd17b4 or Ehhadh

1238. 3-hydroxyacyl-CoA dehydrogenase (n-6,C16:2)
   NAD+ + (3S)-3-Hydroxy-cis,cis-palmito-7,10-dienoyl-CoA -> H+ + NADH + 3-oxo-(7Z,10Z)-hexadecadienoyl-CoA  (peroxisome)
   Genes: Hsd17b4 or Ehhadh

1239. acetyl-CoA C-acyltransferase (n-6,C16:2)
   CoA + 3-oxo-(7Z,10Z)-hexadecadienoyl-CoA -> acetyl-coa + cis,cis-myristo-5,8-dienoyl coenzyme a  (peroxisome)
   Genes: LOC100754813 or LOC100753943

1240. acyl-CoA oxidase (n-6,C18:2)
   o2 + linoleic coenzyme a -> hydrogen peroxide + trans,cis,cis-2,9,12-octadecatrienoyl coenzyme a  (peroxisome)
   Genes: Acox1

1241. 3-hydroxyacyl-CoA dehydratase (n-6,C18:2)
   h2o + trans,cis,cis-2,9,12-octadecatrienoyl coenzyme a <-> (3S)-3-Hydroxylinoleoyl-CoA  (peroxisome)
   Genes: Hsd17b4 or Ehhadh

1242. 3-hydroxyacyl-CoA dehydrogenase (n-6,C18:2)
   NAD+ + (3S)-3-Hydroxylinoleoyl-CoA -> H+ + NADH + 3-oxolinoleoyl-coa; 3-oxo-(9z,12z)-9,12-octadecadienoyl coa  (peroxisome)
   Genes: Hsd17b4 or Ehhadh

1243. acetyl-CoA C-acyltransferase (n-6,C18:2)
   CoA + 3-oxolinoleoyl-coa; 3-oxo-(9z,12z)-9,12-octadecadienoyl coa -> acetyl-coa + cis,cis-palmito-7,10-dienoyl coenzyme a  (peroxisome)
   Genes: LOC100754813 or LOC100753943

1244. acyl-CoA thioesterase (C10:0)
   h2o + decanoyl-coa (n-c10:0coa) -> H+ + CoA + decanoate (n-c10:0)  (cytosol)
   Genes: Acot7 or Acot13 or Them4

1245. fatty-acid--CoA ligase (n-C10:0)
   atp c10h12n5o13p3 + CoA + decanoate (n-c10:0) -> amp c10h12n5o7p + diphosphate + decanoyl-coa (n-c10:0coa)  (cytosol)
   Genes: Acsl1 or Acsl3

1246. peroxisomal acyl-CoA thioesterase (C18:13)
   h2o + linoleic coenzyme a -> H+ + CoA + Linoleic Acid  (peroxisome)
   Genes: Them5 or LOC100773433

1247. fatty-acid--CoA ligase (n-C18:21)
   CoA + atp c10h12n5o13p3 + Linoleic Acid -> diphosphate + amp c10h12n5o7p + linoleic coenzyme a  (peroxisome)
   Genes: Acsl1 or Acsl3 or Acsl4 or Acsl5 or Acsl6 or Acsbg1 or Acsbg2 or LOC100773414

1248. peroxisomal acyl-CoA thioesterase (C18:32)
   h2o + (9Z,12Z,15Z-Octadecatrienoyl) coenzyme A -> H+ + CoA + alpha-linolenate  (peroxisome)
   Genes: Them5 or LOC100773433

1249. fatty-acid--CoA ligase (n-C18:32)
   CoA + atp c10h12n5o13p3 + alpha-linolenate -> diphosphate + amp c10h12n5o7p + (9Z,12Z,15Z-Octadecatrienoyl) coenzyme A  (peroxisome)
   Genes: Acsl1 or Acsl3 or Acsl4 or Acsl5 or Acsl6 or Acsbg1 or Acsbg2 or LOC100773414

1250. peroxisomal acyl-CoA thioesterase (C20:31)
   h2o + dihomo-gamma-linolenyl coenzyme a -> H+ + CoA + dihomo-gamma-linolenic acid (n-6)  (peroxisome)
   Genes: Them5 or LOC100773433

1251. fatty-acid--CoA ligase (n-C20:3)
   CoA + atp c10h12n5o13p3 + dihomo-gamma-linolenic acid (n-6) -> diphosphate + amp c10h12n5o7p + dihomo-gamma-linolenyl coenzyme a  (peroxisome)
   Genes: Acsl1 or Acsl3 or Acsl4 or Acsl5 or Acsl6 or Acsbg2 or LOC100773414

1252. acyl-CoA thioesterase (C8:0)
   h2o + octenoyl coenzyme a -> H+ + CoA + octanoate (n-c8:0)  (cytosol)
   Genes: Acot7 or Acot13

1253. fatty-acid--CoA ligase (octanoate)
   atp c10h12n5o13p3 + CoA + octanoate (n-c8:0) -> amp c10h12n5o7p + diphosphate + octenoyl coenzyme a  (cytosol)
   Genes: LOC100767739 or LOC100767354 or Acsm3 or Acsf2

1254. alpha-Methylacyl-CoA racemase (pristanoyl-CoA)
   pristanoyl-coa; 2,6,10,14-tetramethylpentadecanoyl-coa <-> (2s)-pristanoyl coenzyme a  (peroxisome)
   Genes: LOC100758278

1255. Alpha-Methylacyl Coenzyme A Racemase
   (2s)-pristanoyl coenzyme a <-> (2r)-pristanoyl coenzyme a  (peroxisome)
   Genes: LOC100758278

1256. Alpha-Methylacyl Coenzyme A Racemase
   (2r)-pristanoyl coenzyme a <-> pristanoyl-coa; 2,6,10,14-tetramethylpentadecanoyl-coa  (peroxisome)
   Genes: LOC100758278

1257. acyl-CoA oxidase (pristanoyl-CoA)
   o2 + (2s)-pristanoyl coenzyme a -> hydrogen peroxide + trans-2,3-dehydropristanoyl coenzyme a  (peroxisome)
   Genes: Acox3 or Acox1

1258. electron transfer flavoprotein
   FADH2 + electron transfer flavoprotein oxidized -> FAD + electron transfer flavoprotein reduced  (mitochondrion)
   Genes: Etfa and Etfb

1259. Electron transfer flavoprotein-ubiquinone oxidoreductase
   ubiquinone-10 + electron transfer flavoprotein reduced -> ubiquinol-10 + electron transfer flavoprotein oxidized  (mitochondrion)
   Genes: Etfdh

1260. fatty-acid--CoA ligase (n-C12:0)
   atp c10h12n5o13p3 + CoA + dodecanoate (n-c12:0) -> amp c10h12n5o7p + diphosphate + dodecanoyl-coa (n-c12:0coa)  (cytosol)
   Genes: Acsl1 or Acsl3

1261. acyl-CoA thioesterase (C12:0)
   h2o + dodecanoyl-coa (n-c12:0coa) -> H+ + CoA + dodecanoate (n-c12:0)  (cytosol)
   Genes: Acot7 or Acot11 or Acot13 or LOC100773433

1262. fatty-acid--CoA ligase, EC 6.2.1.3
   atp c10h12n5o13p3 + CoA + Linoleic Acid -> amp c10h12n5o7p + diphosphate + linoleic coenzyme a  (cytosol)
   Genes: Acsl1 or Acsl3 or Acsbg1 or Acsl4 or Acsl6 or LOC100772169 or Acsbg2 or Acsl5 or LOC100773414 or Slc27a3

1263. acyl-CoA thioesterase (C18:13)
   h2o + linoleic coenzyme a -> H+ + CoA + Linoleic Acid  (cytosol)
   Genes: Acot7 or Acot11 or Acot13 or LOC100773433

1264. Linoleoyl Coenzyme A, Ferrocytochrome B5:Oxygen Oxidoreductase (6, 7 Cis-Dehydrogenating)
   H+ + o2 + NADPH + linoleic coenzyme a -> 2 h2o + NADP+ + gamma-linolenoyl-coa  (cytosol)
   Genes: Fads2 or Fads1 or Fads3

1265. acyl-CoA thioesterase (C18:31)
   h2o + gamma-linolenoyl-coa -> H+ + CoA + gamma-linolenic acid  (cytosol)
   Genes: Acot7 or Acot11 or Acot13 or LOC100773433

1266. fatty-acid--CoA ligase
   atp c10h12n5o13p3 + CoA + gamma-linolenic acid -> amp c10h12n5o7p + diphosphate + gamma-linolenoyl-coa  (cytosol)
   Genes: Acsl1 or Acsl3 or Acsbg1 or Acsl4 or Acsl6 or LOC100772169 or Acsbg2 or Acsl5 or LOC100773414 or Slc27a3

1267. fatty-acid--CoA ligase
   atp c10h12n5o13p3 + CoA + dihomo-gamma-linolenic acid (n-6) -> amp c10h12n5o7p + diphosphate + dihomo-gamma-linolenyl coenzyme a  (cytosol)
   Genes: Acsl1 or Acsl3 or Acsl4 or Acsl5 or Acsl6 or Acsbg2 or LOC100773414

1268. acyl-CoA thioesterase (C20:31)
   h2o + dihomo-gamma-linolenyl coenzyme a -> H+ + CoA + dihomo-gamma-linolenic acid (n-6)  (cytosol)
   Genes: Acot7 or Acot11 or Acot13 or LOC100773433

1269. HMR 2380
   H+ + o2 + NADPH + dihomo-gamma-linolenyl coenzyme a -> 2 h2o + NADP+ + c20:4-coa  (cytosol)
   Genes: Fads2 or Fads1 or Fads3

1270. acyl-CoA thioesterase (C20:4)
   h2o + c20:4-coa -> H+ + CoA + arachidonic acid  (cytosol)
   Genes: Acot7 or Acot11 or Acot13 or LOC100773433

1271. fatty-acid--CoA ligase, EC 6.2.1.15
   atp c10h12n5o13p3 + CoA + arachidonic acid -> amp c10h12n5o7p + diphosphate + c20:4-coa  (cytosol)
   Genes: Acsl1 or Acsl5 or Acsl6

1272. fatty-acid--CoA ligase
   atp c10h12n5o13p3 + CoA + docosa-4,7,10,13,16-pentaenoic acid (n-6) -> amp c10h12n5o7p + diphosphate + docosa-4,7,10,13,16-pentaenoyl coenzyme a  (cytosol)
   Genes: Acsl1 or Acsl3 or Slc27a2 or Slc27a2 or Acsl4 or Acsl6 or LOC100772169 or Acsbg2 or Acsl5 or LOC100773414

1273. Palmitoyl Coenzyme A Hydrolase
   h2o + docosa-4,7,10,13,16-pentaenoyl coenzyme a -> H+ + CoA + docosa-4,7,10,13,16-pentaenoic acid (n-6)  (cytosol)
   Genes: LOC100753222 or LOC100753824 or Acot7 or Baat or LOC100756541 or Them5 or Them4 or LOC100772859 or LOC100773433 or LOC118238884

1274. fatty-acid--CoA ligase
   atp c10h12n5o13p3 + CoA + cervonic acid, c22:6 n-3 -> amp c10h12n5o7p + diphosphate + cervonyl coenzyme a  (cytosol)
   Genes: Acsl3 or Acsl1

1275. acyl-coenzyme A thioesterase (n-C22:6CoA)
   h2o + cervonyl coenzyme a -> H+ + CoA + cervonic acid, c22:6 n-3  (cytosol)
   Genes: Acot7 or Acot11 or Acot13 or LOC100773433

1276. fatty-acid--CoA ligase
   atp c10h12n5o13p3 + CoA + tetracosatetraenoic acid n-6 -> amp c10h12n5o7p + diphosphate + tetracosatetraenoyl coenzyme a  (cytosol)
   Genes: Slc27a1 or Slc27a2 or Slc27a3 or Slc27a4 or Slc27a5 or Slc27a6

1277. Palmitoyl Coenzyme A Hydrolase
   h2o + tetracosatetraenoyl coenzyme a -> H+ + CoA + tetracosatetraenoic acid n-6  (cytosol)
   Genes: LOC100753222 or LOC100753824 or Acot7 or Baat or LOC100756541 or Them5 or Them4 or LOC100772859 or LOC100773433 or LOC118238884

1278. fatty-acid--CoA ligase
   atp c10h12n5o13p3 + CoA + tetracosapentaenoic acid, n-6 -> amp c10h12n5o7p + diphosphate + tetracosapentaenoyl coenzyme a, n-6  (cytosol)
   Genes: Slc27a1 or Slc27a2 or Slc27a3 or Slc27a4 or Slc27a5 or Slc27a6

1279. Palmitoyl Coenzyme A Hydrolase
   h2o + tetracosapentaenoyl coenzyme a, n-6 -> H+ + CoA + tetracosapentaenoic acid, n-6  (cytosol)
   Genes: LOC100753222 or LOC100753824 or Acot7 or Baat or LOC100756541 or Them5 or Them4 or LOC100772859 or LOC100773433 or LOC118238884

1280. fatty-acid--CoA ligase
   atp c10h12n5o13p3 + CoA + tetracosapentaenoic acid, n-3 -> amp c10h12n5o7p + diphosphate + tetracosapentaenoyl coenzyme a, n-3  (cytosol)
   Genes: Slc27a1 or Slc27a2 or Slc27a3 or Slc27a4 or Slc27a5 or Slc27a6

1281. Palmitoyl Coenzyme A Hydrolase
   h2o + tetracosapentaenoyl coenzyme a, n-3 -> H+ + CoA + tetracosapentaenoic acid, n-3  (cytosol)
   Genes: LOC100753222 or LOC100753824 or Acot7 or Baat or LOC100756541 or Them5 or Them4 or LOC100772859 or LOC100773433 or LOC118238884

1282. fatty-acid--CoA ligase
   atp c10h12n5o13p3 + CoA + tetracosahexaenoic acid, n-3 -> amp c10h12n5o7p + diphosphate + tetracosahexaenoyl coenzyme a  (cytosol)
   Genes: Slc27a1 or Slc27a2 or Slc27a3 or Slc27a4 or Slc27a5 or Slc27a6

1283. Palmitoyl Coenzyme A Hydrolase
   h2o + tetracosahexaenoyl coenzyme a -> H+ + CoA + tetracosahexaenoic acid, n-3  (cytosol)
   Genes: LOC100753222 or LOC100753824 or Acot7 or Baat or LOC100756541 or Them5 or Them4 or LOC100772859 or LOC100773433 or LOC118238884

1284. Fatty Acid Activation (C16Br), Peroxisomal, EC 6.2.1.24
   CoA + atp c10h12n5o13p3 + phytanic acid -> diphosphate + amp c10h12n5o7p + phytanoyl-coa(4-)  (peroxisome)
   Genes: Slc27a2 or Acsl1

1285. Phytanoyl-CoA dioxygenase, peroxisomal, EC 1.14.11.18
   o2 + 2-oxoglutarate + phytanoyl-coa(4-) -> co2 + succinate + 2-hydroxyphytanoyl-coa  (peroxisome)
   Genes: Phyh

1286. 2-Hydroxyphytanoyl Coenzyme A Lyase, EC 4.1.2
   2-hydroxyphytanoyl-coa -> formyl-coa(4-) + pristanal c  (peroxisome)
   Genes: Hacl1

1287. aldehyde dehydrogenase (pristanal, NAD)
   h2o + NAD+ + pristanal c <-> 2 H+ + NADH + pristanic acid  (peroxisome)

1288. peroxisomal acyl-CoA thioesterase
   h2o + phytanoyl-coa(4-) -> H+ + CoA + phytanic acid  (peroxisome)
   Genes: Acot6

1289. Long-Chain-Fatty-Acid Coenzyme A Ligase
   atp c10h12n5o13p3 + CoA + 10z-heptadecenoic acid <-> amp c10h12n5o7p + diphosphate + 10z-heptadecenoyl coenzyme a  (cytosol)
   Genes: Acsl4 or Acsbg1 or Acsl3 or Acsbg2 or Slc27a2 or Acsl1 or Acsl6 or Acsl5

1290. Palmitoyl Coenzyme A Hydrolase
   h2o + 10z-heptadecenoyl coenzyme a -> H+ + CoA + 10z-heptadecenoic acid  (cytosol)
   Genes: LOC100753222 or LOC100753824 or Acot7 or Baat or LOC100756541 or Them5 or Them4 or LOC100772859 or LOC100773433 or LOC118238884

1291. Long-Chain-Fatty-Acid Coenzyme A Ligase
   atp c10h12n5o13p3 + CoA + 9z-heptadecenoic acid <-> amp c10h12n5o7p + diphosphate + 9z-heptadecenoyl coenzyme a  (cytosol)
   Genes: Acsl4 or Acsbg1 or Acsl3 or Acsbg2 or Slc27a2 or Acsl1 or Acsl6 or Acsl5

1292. Palmitoyl Coenzyme A Hydrolase
   h2o + 9z-heptadecenoyl coenzyme a -> H+ + CoA + 9z-heptadecenoic acid  (cytosol)
   Genes: LOC100753222 or LOC100753824 or Acot7 or Baat or LOC100756541 or Them5 or Them4 or LOC100772859 or LOC100773433 or LOC118238884

1293. Long-Chain-Fatty-Acid Coenzyme A Ligase
   atp c10h12n5o13p3 + CoA + tricosanoic acid <-> amp c10h12n5o7p + diphosphate + tricosanoyl coenzyme a  (cytosol)
   Genes: Acsl4 or Acsbg1 or Acsl3 or Acsbg2 or Slc27a2 or Acsl1 or Acsl6 or Acsl5

1294. Palmitoyl Coenzyme A Hydrolase
   h2o + tricosanoyl coenzyme a -> H+ + CoA + tricosanoic acid  (cytosol)
   Genes: LOC100753222 or LOC100753824 or Acot7 or Baat or LOC100756541 or Them5 or Them4 or LOC100772859 or LOC100773433 or LOC118238884

1295. Long-Chain-Fatty-Acid Coenzyme A Ligase
   atp c10h12n5o13p3 + CoA + 11z,14z-eicosadienoic acid <-> amp c10h12n5o7p + diphosphate + cis,cis-11,14-eicosadienoyl-coa  (cytosol)
   Genes: Acsl4 or Acsbg1 or Acsl3 or Acsbg2 or Slc27a2 or Acsl1 or Acsl6 or Acsl5

1296. Palmitoyl Coenzyme A Hydrolase
   h2o + cis,cis-11,14-eicosadienoyl-coa -> H+ + CoA + 11z,14z-eicosadienoic acid  (cytosol)
   Genes: LOC100753222 or LOC100753824 or Acot7 or Baat or LOC100756541 or Them5 or Them4 or LOC100772859 or LOC100773433 or LOC118238884